Tyrosine metabolism in Escherichia coli O104 H4 str 11 4522
Subsystem of AGORA2 Escherichia coli O104 H4 str 11 4522, a genome-scale metabolic model of Escherichia coli O104 H4 str 11 4522, version 2.01. It holds 9 reactions and 22 genes.

1. 3, 4-Dihydroxyphenylethyleneglycol:NAD+ Oxidoreductase (34DHOXPEGOX), EC 1.1.1.1
   3,4-Dihydroxymandelaldehyde + H+ + NADH <=> 3,4-Dihydroxyphenylethyleneglycol + NAD+  (cytosol)
   Genes: WP_000737352.1 or EUIG_RS10015 or EUIG_RS28765 or WP_001386983.1 or EUIG_RS07695 or WP_000061766.1 or EUIG_RS12115 or EUIG_RS01245 or EUIG_RS02520 or EUIG_RS13780

2. Arogenate dehydrogenase (NAD+) (L_AROND), EC 1.3.1.43
   L-Arogenate + NAD+ <=> CO2 + NADH + L-tyrosine  (cytosol)
   Genes: 1068615.3.1245_10_23.peg

3. 2-iminoacetate synthase (2IMZS)
   S-Adenosyl-L-methionine + NADPH + L-tyrosine <=> 5-Deoxyadenosine + H+ + Iminoglycine + L-methionine + NADP+ + p-Cresol  (cytosol)
   Genes: 1068615.3.2828.peg

4. Tyrosine Transaminase (TYRTA), EC 2.6.1.1, 2.6.1.5, 2.6.1.57, 2.6.1.9
   2-Oxoglutarate + L-tyrosine <=> 3-(4-hydroxyphenyl)pyruvate + L-glutamate  (cytosol)
   Genes: 1068615.3.2898_16.peg or 1068615.3.3252_21.peg or 1068615.3.4304_21.peg or 1068615.3.5008_21.peg or 1068615.3.662_20.peg

5. 4-Hydroxyphenylpyruvate:oxygen oxidoreductase (decarboxylating) (34HPPORdc)
   2 3-(4-hydroxyphenyl)pyruvate + O2 => 2 4-hydroxyphenylacetate + 2 CO2  (cytosol)
   Genes: WP_000815352.1

6. 3-Maleylpyruvate cis-trans-isomerase (MPTI)
   Maleylpyruvate <=> 3-Fumarylpyruvate  (cytosol)
   Genes: WP_000969376.1 or WP_000861334.1

7. prephenate dehydrogenase (PPND), EC 1.3.1.12
   NAD+ + Prephenate => 3-(4-hydroxyphenyl)pyruvate + CO2 + NADH  (cytosol)
   Genes: 1068615.3.1245_10_23.peg

8. PrephenateNADP+ oxidoreductase(decarboxylating) (PPND2), EC 1.3.1.13
   NADP+ + Prephenate => 3-(4-hydroxyphenyl)pyruvate + CO2 + NADPH  (cytosol)
   Genes: EUIG_RS19030

9. Tyramine:Oxygen Oxidoreductase (Deaminating) (Flavin-Containing) (Cytosol) (TYROXDAc), EC 1.4.3.21, 1.4.3.4, 1.4.9.2, 1.4.99.4
   H2O + O2 + Tyramine => (4-hydroxyphenyl)acetaldehyde + Hydrogen peroxide + Ammonium  (cytosol)
   Genes: EUIG_RS01655